Fatty acid synthesis in an organism or community that the file does not name
Subsystem of B_stercoris (behzadk/ParaGEM), a genome-scale metabolic model of an organism or community that the file does not name. It holds 3 reactions and 2 genes.
The model file names no subsystems; reactions are grouped by the subsystem or pathway that their identifiers have in BiGG, VMH, KEGG or MetaCyc, so a group may be only a fragment of its pathway.

reaction | equation | compartment | EC | gene rule | PMID
B-ketoacyl synthetase (octadecanoate) | Acetyl-CoA + 23 H+ + 8 Malonyl-CoA + 16 NADPH → 8 CO2 + 9 CoA + 7 H2O + 16 NADP+ + Octadecanoate (n-C18:0) | cytosol | 2.3.1.41 | EPH20577_1 and EPH21559_1 | -
B-ketoacyl synthetase (n-C18:1) | Acetyl-CoA + 22 H+ + 8 Malonyl-CoA + 15 NADPH → 8 CO2 + 9 CoA + 7 H2O + 15 NADP+ + Octadecenoate (n-C18:1) | cytosol | - | EPH20577_1 and EPH21559_1 | -
B-ketoacyl synthetase (n-C16:1) | Acetyl-CoA + 19 H+ + 7 Malonyl-CoA + 13 NADPH → 7 CO2 + 8 CoA + 6 H2O + Hexadecenoate (n-C16:1) + 13 NADP+ | cytosol | - | EPH20577_1 and EPH21559_1 | -

Genes: EPH20577_1, EPH21559_1